One subsystem of Results_151012_glucose_0.25_iMM904_NADcorrected_1127_FTHFLm_YPD (tlawrence3/Tasmanian-Devil), a genome-scale metabolic model of Saccharomyces cerevisiae S288C: 9 reactions and 9 genes.
The model file names no subsystems; reactions are grouped by the subsystem or pathway that their identifiers have in BiGG, VMH, KEGG or MetaCyc, so a group may be only a fragment of its pathway.

1. S adenosyl L methionine3 hexaprenyl 4 5 dihydroxylate O methyltransferase  mitochondrial, EC 2.1.1.114
   3 Hexaprenyl 4 5 dihydroxybenzoate + S Adenosyl L methionine → 3 Hexaprenyl 4 hydroxy 5 methoxybenzoate + S Adenosyl L homocysteine + H  (mitochondrion)
   Genes: COQ3 and COQ4 and COQ5 and COQ6 and CAT5 and COQ8 and COQ9

2. 3 Hexaprenyl 4 hydroxy 5 methoxybenzoate decarboxylase  mitochondrial, EC 4.1.1
   3 Hexaprenyl 4 hydroxy 5 methoxybenzoate → 2 Hexaprenyl 6 methoxyphenol + CO2  (mitochondrion)

3. 2 Hexaprenyl 6 methoxyphenol monooxygenase  mitochondrial
   2 Hexaprenyl 6 methoxyphenol + O2 → 2 Hexaprenyl 6 methoxy 1 4 benzoquinone + H2O  (mitochondrion)
   Genes: COQ3 and COQ4 and COQ5 and COQ6 and CAT5 and COQ8 and COQ9

4. 2 hexaprenyl 6 methoxy 1 4 benzoquinone methyltransferase  mitochondrial
   2 Hexaprenyl 6 methoxy 1 4 benzoquinone + S Adenosyl L methionine → 2 hexaprenyl 3 methyl 6 methoxy 1 4 benzoquinone + S Adenosyl L homocysteine + H  (mitochondrion)
   Genes: COQ3 and COQ4 and COQ5 and COQ6 and CAT5 and COQ8 and COQ9

5. 2 hexaprenyl 3 methyl 6 methoxy 1 4 benzoquinone monooxygenase  mitochondrial
   2 hexaprenyl 3 methyl 6 methoxy 1 4 benzoquinone + 0.5 O2 → 2 hexaprenyl 3 methyl 5 hydroxy 6 methoxy 1 4 benzoquinone  (mitochondrion)
   Genes: COQ3 and COQ4 and COQ5 and COQ6 and CAT5 and COQ8 and COQ9

6. 2 hexaprenyl 3 methyl 5 hydroxy 6 methoxy 1 4 benzoquinone methyltransferase  mitochondrial
   2 hexaprenyl 3 methyl 5 hydroxy 6 methoxy 1 4 benzoquinone + S Adenosyl L methionine → S Adenosyl L homocysteine + H + Ubiquinone_6  (mitochondrion)
   Genes: COQ3 and COQ4 and COQ5 and COQ6 and CAT5 and COQ8 and COQ9

7. 3 Hexaprenyl 4 5 dihydroxybenzoate hydroxylase  mitochondrial
   3 Hexaprenyl 4 hydroxybenzoate + 0.5 O2 → 3 Hexaprenyl 4 5 dihydroxybenzoate  (cytosol)

8. Trans pentaprenyltranstransferase  mitochondrial, EC 2.5.1.-
   Isopentenyl_diphosphate + all trans Pentaprenyl diphosphate → all trans Hexaprenyl diphosphate + Diphosphate  (mitochondrion)
   Genes: COQ1

9. Hydroxybenzoate octaprenyltransferase  mitochondrial, EC 2.5.1.39
   4_Hydroxybenzoate + all trans Hexaprenyl diphosphate → 3 Hexaprenyl 4 hydroxybenzoate + Diphosphate  (mitochondrion)
   Genes: COQ2

Genes: COQ3, COQ4, COQ5, COQ6, CAT5, COQ8, COQ9, COQ2, COQ1

Subsystem: Quinone Biosynthesis